Nucleotide metabolism - Callithrix jacchus (white-tufted-ear marmoset)
KEGG pathway cjc01232
Organism: Callithrix jacchus (white-tufted-ear marmoset) (Eukaryotes > Animals > Mammals > Primates)
Genes are placed on KEGG's reference pathway by orthology. The organism may not use every step.
Class: Pathway map

Deoxyribonucleotide biosynthesis, ADP/GDP/CDP/UDP => dATP/dGTP/dCTP/dUTP (module M00053, complete in this genome)
1) ADP => dADP. dADP + Thioredoxin disulfide + H2O <=> Thioredoxin + ADP (R02017, EC 1.17.4.1). Catalysed by ribonucleoside-diphosphate reductase subunit M1: RRM1 (100385488); ribonucleoside-diphosphate reductase subunit M2: RRM2B (100406418), RRM2 (100409431).
2) dADP <=> dATP. ATP + dADP <=> ADP + dATP (R01137, EC 2.7.4.6). Catalysed by nucleoside-diphosphate kinase: NME4 (100393455), NME1 (100406584), NME6 (100409794), NME3 (100414322), NME7 (100414726), NME2 (100534596); adenylate/nucleoside-diphosphate kinase: AK9 (100396519).
3) New starting compound: GDP => dGDP. dGDP + Thioredoxin disulfide + H2O <=> GDP + Thioredoxin (R02019, EC 1.17.4.1). Catalysed by ribonucleoside-diphosphate reductase subunit M1: RRM1; ribonucleoside-diphosphate reductase subunit M2: RRM2B, RRM2.
4) dGDP <=> dGTP. ATP + dGDP <=> ADP + dGTP (R01857, EC 2.7.4.6). Catalysed by nucleoside-diphosphate kinase: NME4, NME1, NME6, NME3, NME7, NME2; adenylate/nucleoside-diphosphate kinase: AK9.
5) New starting compound: CDP => dCDP. dCDP + Thioredoxin disulfide + H2O <=> Thioredoxin + CDP (R02024, EC 1.17.4.1). Catalysed by ribonucleoside-diphosphate reductase subunit M1: RRM1; ribonucleoside-diphosphate reductase subunit M2: RRM2B, RRM2.
6) dCDP <=> dCTP. ATP + dCDP <=> ADP + dCTP (R02326, EC 2.7.4.6). Catalysed by nucleoside-diphosphate kinase: NME4, NME1, NME6, NME3, NME7, NME2; adenylate/nucleoside-diphosphate kinase: AK9.
7) New starting compound: UDP <=> dUDP. dUDP + Thioredoxin disulfide + H2O <=> Thioredoxin + UDP (R02018, EC 1.17.4.1). Catalysed by ribonucleoside-diphosphate reductase subunit M1: RRM1; ribonucleoside-diphosphate reductase subunit M2: RRM2B, RRM2.
8) dUDP <=> dUTP. ATP + dUDP <=> ADP + dUTP (R02331, EC 2.7.4.6). Catalysed by nucleoside-diphosphate kinase: NME4, NME1, NME6, NME3, NME7, NME2; adenylate/nucleoside-diphosphate kinase: AK9.

Adenine ribonucleotide degradation, AMP => Urate (module M00958, complete in this genome)
1) AMP => IMP. AMP + H2O <=> IMP + Ammonia (R00181, EC 3.5.4.6). Catalysed by AMP deaminase: AMPD3 (100388245), AMPD1 (100414418), AMPD2 (100415495).
2) IMP => Inosine. IMP + H2O <=> Inosine + Orthophosphate (R01126, EC 3.1.3.5). Catalysed by 5'-nucleotidase: NT5C (100392183), NT5C1B (100394073), NT5C1A (100399819), NT5C2 (100402763), NT5DC4 (100412538), NT5M (103793048); 5'-nucleotidase: NT5E (100413654).
3) From the substrate of step 1: AMP => Adenosine. AMP + H2O <=> Adenosine + Orthophosphate (R00183, EC 3.1.3.5). Catalysed by 5'-nucleotidase: NT5C, NT5C1B, NT5C1A, NT5C2, NT5DC4, NT5M; 5'-nucleotidase: NT5E.
4) Adenosine => Inosine. Adenosine + H2O <=> Inosine + Ammonia (R01560, EC 3.5.4.4). Catalysed by adenosine deaminase: ADA (100398570); purine-nucleoside/S-methyl-5'-thioadenosine phosphorylase / adenosine deaminase: LACC1 (100403198); adenosine deaminase CECR1: ADA2 (100401312).
5) Inosine <=> Hypoxanthine. Inosine + Orthophosphate <=> Hypoxanthine + alpha-D-Ribose 1-phosphate (R01863, EC 2.4.2.1). Catalysed by purine-nucleoside phosphorylase: PNP (100405029); purine-nucleoside/S-methyl-5'-thioadenosine phosphorylase / adenosine deaminase: LACC1.
6) Hypoxanthine => Xanthine. Hypoxanthine + NAD+ + H2O <=> Xanthine + NADH + H+ (R01768, EC 1.17.1.4). Catalysed by xanthine dehydrogenase/oxidase: XDH (100414932). Alternatively: Hypoxanthine + Oxygen + H2O <=> Xanthine + Hydrogen peroxide (R01769, EC 1.17.3.2). Catalysed by xanthine dehydrogenase/oxidase: XDH.
7) Xanthine => Urate. Xanthine + NAD+ + H2O <=> Urate + NADH + H+ (R02103, EC 1.17.1.4). Catalysed by xanthine dehydrogenase/oxidase: XDH. Alternatively: Xanthine + H2O + Oxygen <=> Urate + Hydrogen peroxide (R02107, EC 1.17.3.2). Catalysed by xanthine dehydrogenase/oxidase: XDH.

Pyrimidine deoxyribonucleotide biosynthesis, UDP => dTTP (module M00938, complete in this genome)
1) UDP <=> dUDP. Reaction R02018 (RRM1, RRM2B, RRM2), as in step 7 of module M00053.
2) dUDP <=> dUTP. Reaction R02331 (NME4, NME1, NME6, NME3, NME7, NME2, AK9), as in step 8 of module M00053.
3) dUTP => dUMP. dUTP + H2O <=> dUMP + Diphosphate (R02100, EC 3.6.1.23). Catalysed by dUTP diphosphatase: DUT (100390771).
4) dUMP => dTMP. dUMP + 5,10-Methylenetetrahydrofolate <=> Dihydrofolate + dTMP (R02101, EC 2.1.1.45). Catalysed by thymidylate synthase: TYMS (100389475).
5) dTMP => dTDP. ATP + dTMP <=> ADP + dTDP (R02094, EC 2.7.4.9). Catalysed by dTMP kinase: DTYMK (100397770).
6) dTDP <=> dTTP. ATP + dTDP <=> ADP + dTTP (R02093, EC 2.7.4.6). Catalysed by nucleoside-diphosphate kinase: NME4, NME1, NME6, NME3, NME7, NME2; adenylate/nucleoside-diphosphate kinase: AK9.

Adenine ribonucleotide biosynthesis, IMP => ADP,ATP (module M00049, complete in this genome)
1) IMP => N6-(1,2-Dicarboxyethyl)-AMP. GTP + IMP + L-Aspartate <=> GDP + Orthophosphate + N6-(1,2-Dicarboxyethyl)-AMP (R01135, EC 6.3.4.4). Catalysed by adenylosuccinate synthase: ADSS2 (100402806), ADSS1 (100404079), 100894785.
2) N6-(1,2-Dicarboxyethyl)-AMP => AMP. N6-(1,2-Dicarboxyethyl)-AMP <=> Fumarate + AMP (R01083, EC 4.3.2.2). Catalysed by adenylosuccinate lyase: ADSL (100393664).
3) AMP <=> ADP. ATP + AMP <=> 2 ADP (R00127, EC 2.7.4.3). Catalysed by adenylate kinase: AK4 (100387272), AK5 (100400050), AK7 (100400313), AK1 (100400464), AK2 (100405742), AK8 (100411948), 103791737; adenylate kinase: AK6 (100897011), 103794563; adenylate/nucleoside-diphosphate kinase: AK9. Alternatively: Nucleoside triphosphate + AMP <=> NDP + ADP (R00333, EC 2.7.4.10). Catalysed by nucleoside-triphosphate--adenylate kinase: AK3 (100411941), 103794114.
4) ADP <=> ATP. ATP + NDP <=> ADP + Nucleoside triphosphate (R00331, EC 2.7.4.6). Catalysed by nucleoside-diphosphate kinase: NME4, NME1, NME6, NME3, NME7, NME2; adenylate/nucleoside-diphosphate kinase: AK9.

Guanine ribonucleotide biosynthesis, IMP => GDP,GTP (module M00050, complete in this genome)
1) IMP => Xanthosine 5'-phosphate. IMP + NAD+ + H2O <=> Xanthosine 5'-phosphate + NADH + H+ (R01130, EC 1.1.1.205). Catalysed by IMP dehydrogenase: IMPDH2 (100387794), IMPDH1 (100399106).
2) Xanthosine 5'-phosphate => GMP. ATP + Xanthosine 5'-phosphate + Ammonia <=> AMP + Diphosphate + GMP (R01230, EC 6.3.5.2). Catalysed by GMP synthase (glutamine-hydrolysing): GMPS (100385655). Alternatively: ATP + Xanthosine 5'-phosphate + L-Glutamine + H2O <=> AMP + Diphosphate + GMP + L-Glutamate (R01231, EC 6.3.5.2). Catalysed by GMP synthase (glutamine-hydrolysing): GMPS.
3) GMP <=> GDP. ATP + GMP <=> ADP + GDP (R00332, EC 2.7.4.8). Catalysed by guanylate kinase: GUK1 (100388167).
4) GDP <=> GTP. ATP + GDP <=> ADP + GTP (R00330, EC 2.7.4.6). Catalysed by nucleoside-diphosphate kinase: NME4, NME1, NME6, NME3, NME7, NME2; adenylate/nucleoside-diphosphate kinase: AK9.

Pyrimidine ribonucleotide biosynthesis, UMP => UDP/UTP,CDP/CTP (module M00052, complete in this genome)
1) UMP <=> UDP. ATP + UMP <=> ADP + UDP (R00158, EC 2.7.4.14). Catalysed by UMP-CMP kinase: CMPK1 (100386422); UMP-CMP kinase 2, mitochondrial: CMPK2 (100410513).
2) UDP <=> UTP. ATP + UDP <=> ADP + UTP (R00156, EC 2.7.4.6). Catalysed by nucleoside-diphosphate kinase: NME4, NME1, NME6, NME3, NME7, NME2; adenylate/nucleoside-diphosphate kinase: AK9.
3) UTP => CTP. ATP + UTP + Ammonia <=> ADP + Orthophosphate + CTP (R00571, EC 6.3.4.2). Catalysed by CTP synthase: CTPS1 (100409151), CTPS2 (100412943). Alternatively: ATP + UTP + L-Glutamine + H2O <=> ADP + Orthophosphate + CTP + L-Glutamate (R00573, EC 6.3.4.2). Catalysed by CTP synthase: CTPS1, CTPS2.
4) CTP <=> CDP. ATP + CDP <=> ADP + CTP (R00570, EC 2.7.4.6). Catalysed by nucleoside-diphosphate kinase: NME4, NME1, NME6, NME3, NME7, NME2; adenylate/nucleoside-diphosphate kinase: AK9.

Guanine ribonucleotide degradation, GMP => Urate (module M00959, complete in this genome)
1) GMP => Guanosine. GMP + H2O <=> Guanosine + Orthophosphate (R01227, EC 3.1.3.5). Catalysed by 5'-nucleotidase: NT5C, NT5C1B, NT5C1A, NT5C2, NT5DC4, NT5M; 5'-nucleotidase: NT5E.
2) Guanosine <=> Guanine. Guanosine + Orthophosphate <=> Guanine + alpha-D-Ribose 1-phosphate (R02147, EC 2.4.2.1). Catalysed by purine-nucleoside phosphorylase: PNP; purine-nucleoside/S-methyl-5'-thioadenosine phosphorylase / adenosine deaminase: LACC1.
3) Guanine => Xanthine. Guanine + H2O <=> Xanthine + Ammonia (R01676, EC 3.5.4.3). Catalysed by guanine deaminase: GDA (100408213).
4) Xanthine => Urate. Reaction R02103 (XDH), as in step 7 of module M00958. Alternatively: Reaction R02107 (XDH), as in step 7 of module M00958.

Further reactions
ADP => AMP. ADP + H2O <=> AMP + Orthophosphate (R00122, EC 3.6.1.5). Catalysed by apyrase: ENTPD8 (100386711), ENTPD3 (100399270).
Adenine <=> AMP. AMP + Diphosphate <=> Adenine + 5-Phospho-alpha-D-ribose 1-diphosphate (R00190, EC 2.4.2.7). Catalysed by adenine phosphoribosyltransferase: APRT (100385554).
Hypoxanthine => IMP. IMP + Diphosphate <=> Hypoxanthine + 5-Phospho-alpha-D-ribose 1-diphosphate (R01132, EC 2.4.2.8). Catalysed by hypoxanthine phosphoribosyltransferase: HPRT1 (100406827).
GDP => GMP. GDP + H2O <=> GMP + Orthophosphate (R00328, EC 3.6.1.5, 3.6.1.6). Catalysed by apyrase: ENTPD8, ENTPD3; ectonucleoside triphosphate diphosphohydrolase 5/6: ENTPD5 (100394992), ENTPD6 (100412828); soluble calcium-activated nucleotidase 1: CANT1 (100402589); ectonucleoside triphosphate diphosphohydrolase 4: ENTPD4 (100395619).
GMP => IMP. IMP + Ammonia + NADP+ <=> GMP + NADPH + H+ (R01134, EC 1.7.1.7). Catalysed by GMP reductase: GMPR (100397109), GMPR2 (100411447).
Deoxyguanosine => dGMP. ATP + Deoxyguanosine <=> ADP + dGMP (R01967, EC 2.7.1.113). Catalysed by deoxycitidine/deoxyadenosine/deoxyguanosine kinase: DCK (100395055); deoxyguanosine kinase: DGUOK (100403607).
dGMP => Deoxyguanosine. dGMP + H2O <=> Deoxyguanosine + Orthophosphate (R01968, EC 3.1.3.5, 3.1.3.89). Catalysed by 5'-nucleotidase: NT5C, NT5C1B, NT5C1A, NT5C2, NT5DC4, NT5M; 5'-deoxynucleotidase: HDDC2 (100389997); 5'-nucleotidase: NT5E.
Deoxyguanosine <=> Guanine. Deoxyguanosine + Orthophosphate <=> Guanine + 2-Deoxy-D-ribose 1-phosphate (R01969, EC 2.4.2.1). Catalysed by purine-nucleoside phosphorylase: PNP.
Guanine => GMP. GMP + Diphosphate <=> Guanine + 5-Phospho-alpha-D-ribose 1-diphosphate (R01229, EC 2.4.2.8). Catalysed by hypoxanthine phosphoribosyltransferase: HPRT1.
dGMP <=> dGDP. ATP + dGMP <=> ADP + dGDP (R02090, EC 2.7.4.8). Catalysed by guanylate kinase: GUK1.
CDP => CMP. CDP + H2O <=> CMP + Orthophosphate (R00514, EC 3.6.1.5). Catalysed by apyrase: ENTPD8, ENTPD3.
UMP => Uridine. UMP + H2O <=> Uridine + Orthophosphate (R00963, EC 3.1.3.5). Catalysed by 5'-nucleotidase: NT5C, NT5C1B, NT5C1A, NT5C2, NT5DC4, NT5M; 5'-nucleotidase: NT5E.
Uridine => UMP. ATP + Uridine <=> ADP + UMP (R00964, EC 2.7.1.48). Catalysed by uridine kinase: UCKL1 (100401486), UCK1 (100404224), UCK2 (100415324).
Uridine => UMP. GTP + Uridine <=> GDP + UMP (R00968, EC 2.7.1.48). Catalysed by uridine kinase: UCKL1, UCK1, UCK2.
Uridine <=> Uracil. Uridine + Orthophosphate <=> Uracil + alpha-D-Ribose 1-phosphate (R01876, EC 2.4.2.3). Catalysed by uridine phosphorylase: UPP1 (100396790), UPP2 (100415236).
CMP => Cytidine. CMP + H2O <=> Cytidine + Orthophosphate (R00511, EC 3.1.3.5, 3.1.3.91). Catalysed by 5'-nucleotidase: NT5C, NT5C1B, NT5C1A, NT5C2, NT5DC4, NT5M; 5'-nucleotidase: NT5E; 7-methylguanosine nucleotidase: NT5C3A (100410953), NT5C3B (100414651).
Cytidine => CMP. ATP + Cytidine <=> ADP + CMP (R00513, EC 2.7.1.48). Catalysed by uridine kinase: UCKL1, UCK1, UCK2.
CMP <=> CDP. ATP + CMP <=> ADP + CDP (R00512, EC 2.7.4.14). Catalysed by UMP-CMP kinase: CMPK1; UMP-CMP kinase 2, mitochondrial: CMPK2.
Cytidine => CMP. GTP + Cytidine <=> GDP + CMP (R00517, EC 2.7.1.48). Catalysed by uridine kinase: UCKL1, UCK1, UCK2.
Cytidine => Uridine. Cytidine + H2O <=> Uridine + Ammonia (R01878, EC 3.5.4.5). Catalysed by cytidine deaminase: CDA (108587695).
dCTP => dCMP. dCTP + H2O <=> dCMP + Diphosphate (R01668, EC 3.6.1.12). Catalysed by dCTP diphosphatase: 100390892, DCTPP1 (100408453).
dCMP => dUMP. dCMP + H2O <=> dUMP + Ammonia (R01663, EC 3.5.4.12). Catalysed by dCMP deaminase: DCTD (100391178).
dUMP => dUDP. ATP + dUMP <=> ADP + dUDP (R02098, EC 2.7.4.9). Catalysed by dTMP kinase: DTYMK.
dUMP => Deoxyuridine. dUMP + H2O <=> Deoxyuridine + Orthophosphate (R02102, EC 3.1.3.5, 3.1.3.89). Catalysed by 5'-nucleotidase: NT5C, NT5C1B, NT5C1A, NT5C2, NT5DC4, NT5M; 5'-deoxynucleotidase: HDDC2; 5'-nucleotidase: NT5E.
Deoxyuridine => dUMP. ATP + Deoxyuridine <=> ADP + dUMP (R02099, EC 2.7.1.21). Catalysed by thymidine kinase: TK2 (100398446), TK1 (100405362).
dCMP => Deoxycytidine. dCMP + H2O <=> Deoxycytidine + Orthophosphate (R01664, EC 3.1.3.5, 3.1.3.89). Catalysed by 5'-nucleotidase: NT5C, NT5C1B, NT5C1A, NT5C2, NT5DC4, NT5M; 5'-deoxynucleotidase: HDDC2; 5'-nucleotidase: NT5E.
Deoxycytidine => dCMP. ATP + Deoxycytidine <=> ADP + dCMP (R01666, EC 2.7.1.74). Catalysed by deoxycitidine/deoxyadenosine/deoxyguanosine kinase: DCK.
dCMP <=> dCDP. ATP + dCMP <=> ADP + dCDP (R01665, EC 2.7.4.14). Catalysed by UMP-CMP kinase: CMPK1; UMP-CMP kinase 2, mitochondrial: CMPK2.
Deoxycytidine => Deoxyuridine. Deoxycytidine + H2O <=> Deoxyuridine + Ammonia (R02485, EC 3.5.4.5). Catalysed by cytidine deaminase: CDA.
dTMP => Thymidine. dTMP + H2O <=> Thymidine + Orthophosphate (R01569, EC 3.1.3.5, 3.1.3.89). Catalysed by 5'-nucleotidase: NT5C, NT5C1B, NT5C1A, NT5C2, NT5DC4, NT5M; 5'-deoxynucleotidase: HDDC2; 5'-nucleotidase: NT5E.
Thymidine => dTMP. ATP + Thymidine <=> ADP + dTMP (R01567, EC 2.7.1.21). Catalysed by thymidine kinase: TK2, TK1.
Thymidine <=> Thymine. Thymidine + Orthophosphate <=> Thymine + 2-Deoxy-D-ribose 1-phosphate (R01570, EC 2.4.2.4). Catalysed by thymidine phosphorylase: TYMP (100400231).
dTDP => dTMP. dTDP + H2O <=> dTMP + Orthophosphate (R02092, EC 3.6.1.5). Catalysed by apyrase: ENTPD8, ENTPD3.
dTTP => dTDP. dTTP + H2O <=> dTDP + Orthophosphate (R02095, EC 3.6.1.5). Catalysed by apyrase: ENTPD8, ENTPD3.
dTTP => dTMP. dTTP + H2O <=> dTMP + Diphosphate (R11323, EC 3.6.1.9, 3.6.1.-). Catalysed by ectonucleotide pyrophosphatase/phosphodiesterase family member 1/3: ENPP3 (100411761), ENPP1 (100412115); putative bifunctional nucleoside triphosphate pyrophosphatase / methyltransferase: 100387365, 128930662.
Adenosine <=> AMP. ATP + Adenosine <=> ADP + AMP (R00185, EC 2.7.1.20). Catalysed by adenosine kinase: ADK (100408817).
Adenosine <=> Adenine. Adenosine + Orthophosphate <=> Adenine + alpha-D-Ribose 1-phosphate (R01561, EC 2.4.2.1). Catalysed by purine-nucleoside phosphorylase: PNP; purine-nucleoside/S-methyl-5'-thioadenosine phosphorylase / adenosine deaminase: LACC1.
Xanthine => Xanthosine 5'-phosphate. Xanthosine 5'-phosphate + Diphosphate <=> Xanthine + 5-Phospho-alpha-D-ribose 1-diphosphate (R02142, EC 2.4.2.8). Catalysed by hypoxanthine phosphoribosyltransferase: HPRT1.
Xanthosine 5'-phosphate => Xanthosine. Xanthosine 5'-phosphate + H2O <=> Xanthosine + Orthophosphate (R02719, EC 3.1.3.5). Catalysed by 5'-nucleotidase: NT5C, NT5C1B, NT5C1A, NT5C2, NT5DC4, NT5M; 5'-nucleotidase: NT5E.
Xanthosine <=> Xanthine. Xanthosine + Orthophosphate <=> Xanthine + alpha-D-Ribose 1-phosphate (R02297, EC 2.4.2.1). Catalysed by purine-nucleoside phosphorylase: PNP.
ATP => ADP. ATP + H2O <=> ADP + Orthophosphate (R00086, EC 3.6.1.15, 3.6.1.5, 3.6.1.-). Catalysed by adenosinetriphosphatase: ENTPD2 (100412544); apyrase: ENTPD8, ENTPD3; nucleoside-triphosphatase: NTPCR (100397107).
ATP => AMP. ATP + H2O <=> AMP + Diphosphate (R00087, EC 3.6.1.9). Catalysed by ectonucleotide pyrophosphatase/phosphodiesterase family member 1/3: ENPP3, ENPP1.
GTP => GDP. GTP + H2O <=> GDP + Orthophosphate (R00335, EC 3.6.1.5). Catalysed by apyrase: ENTPD8, ENTPD3.
GTP => GMP. GTP + H2O <=> GMP + Diphosphate (R00426, EC 3.6.1.9). Catalysed by ectonucleotide pyrophosphatase/phosphodiesterase family member 1/3: ENPP3, ENPP1.
UTP => UDP. UTP + H2O <=> UDP + Orthophosphate (R00159, EC 3.6.1.5). Catalysed by apyrase: ENTPD8, ENTPD3.
UTP => UMP. UTP + H2O <=> UMP + Diphosphate (R00662, EC 3.6.1.9, 3.6.1.-). Catalysed by ectonucleotide pyrophosphatase/phosphodiesterase family member 1/3: ENPP3, ENPP1; putative bifunctional nucleoside triphosphate pyrophosphatase / methyltransferase: 100387365, 128930662.
CTP => CMP. CTP + H2O <=> CMP + Diphosphate (R00515, EC 3.6.1.9, 3.6.1.-). Catalysed by ectonucleotide pyrophosphatase/phosphodiesterase family member 1/3: ENPP3, ENPP1; putative bifunctional nucleoside triphosphate pyrophosphatase / methyltransferase: 100387365, 128930662.
CTP => CDP. CTP + H2O <=> CDP + Orthophosphate (R00569, EC 3.6.1.5). Catalysed by apyrase: ENTPD8, ENTPD3.
XTP => Xanthosine 5'-phosphate. XTP + H2O <=> Xanthosine 5'-phosphate + Diphosphate (R02720, EC 3.6.1.66). Catalysed by XTP/dITP diphosphohydrolase: ITPA (100406571).
dIDP <=> dITP. ATP + dIDP <=> ADP + dITP (R03530, EC 2.7.4.6). Catalysed by nucleoside-diphosphate kinase: NME4, NME1, NME6, NME3, NME7, NME2; adenylate/nucleoside-diphosphate kinase: AK9.
dITP => 2'-Deoxyinosine 5'-phosphate. dITP + H2O <=> 2'-Deoxyinosine 5'-phosphate + Diphosphate (R03531, EC 3.6.1.66). Catalysed by XTP/dITP diphosphohydrolase: ITPA.
2'-Deoxyinosine 5'-phosphate => Deoxyinosine. 2'-Deoxyinosine 5'-phosphate + H2O <=> Deoxyinosine + Orthophosphate (R12958, EC 3.1.3.5, 3.1.3.89). Catalysed by 5'-nucleotidase: NT5C, NT5C1B, NT5C1A, NT5C2, NT5DC4, NT5M; 5'-deoxynucleotidase: HDDC2; 5'-nucleotidase: NT5E.
Deoxyinosine <=> Hypoxanthine. Deoxyinosine + Orthophosphate <=> Hypoxanthine + 2-Deoxy-D-ribose 1-phosphate (R02748, EC 2.4.2.1). Catalysed by purine-nucleoside phosphorylase: PNP.
dIDP => 2'-Deoxyinosine 5'-phosphate. dIDP + H2O <=> 2'-Deoxyinosine 5'-phosphate + Orthophosphate (R10235, EC 3.6.1.64). Catalysed by U8 snoRNA-decapping enzyme: 100406671, NUDT16 (100410770).
ITP => IDP. ITP + H2O <=> IDP + Orthophosphate (R00719, EC 3.6.1.5). Catalysed by apyrase: ENTPD8, ENTPD3.
IDP <=> ITP. ATP + IDP <=> ADP + ITP (R00722, EC 2.7.4.6). Catalysed by nucleoside-diphosphate kinase: NME4, NME1, NME6, NME3, NME7, NME2; adenylate/nucleoside-diphosphate kinase: AK9.
IDP => IMP. IDP + H2O <=> IMP + Orthophosphate (R00961, EC 3.6.1.5, 3.6.1.6, 3.6.1.64). Catalysed by apyrase: ENTPD8, ENTPD3; ectonucleoside triphosphate diphosphohydrolase 5/6: ENTPD5, ENTPD6; soluble calcium-activated nucleotidase 1: CANT1; ectonucleoside triphosphate diphosphohydrolase 4: ENTPD4; U8 snoRNA-decapping enzyme: 100406671, NUDT16.
dAMP <=> dADP. ATP + dAMP <=> ADP + dADP (R01547, EC 2.7.4.3). Catalysed by adenylate kinase: AK4, AK5, AK7, AK1, AK2, AK8, 103791737; adenylate kinase: AK6, 103794563; adenylate/nucleoside-diphosphate kinase: AK9.
dAMP => Deoxyadenosine. dAMP + H2O <=> Deoxyadenosine + Orthophosphate (R02088, EC 3.1.3.5, 3.1.3.89). Catalysed by 5'-nucleotidase: NT5C, NT5C1B, NT5C1A, NT5C2, NT5DC4, NT5M; 5'-deoxynucleotidase: HDDC2; 5'-nucleotidase: NT5E.
Deoxyadenosine => dAMP. ATP + Deoxyadenosine <=> ADP + dAMP (R02089, EC 2.7.1.76). Catalysed by deoxycitidine/deoxyadenosine/deoxyguanosine kinase: DCK.
Deoxyadenosine => Deoxyinosine. Deoxyadenosine + H2O <=> Deoxyinosine + Ammonia (R02556, EC 3.5.4.4). Catalysed by adenosine deaminase: ADA; adenosine deaminase CECR1: ADA2.
Deoxyadenosine <=> Adenine. Deoxyadenosine + Orthophosphate <=> Adenine + 2-Deoxy-D-ribose 1-phosphate (R02557, EC 2.4.2.1). Catalysed by purine-nucleoside phosphorylase: PNP.

Modules complete in this genome
Adenine ribonucleotide biosynthesis, IMP => ADP,ATP (M00049)
Guanine ribonucleotide biosynthesis, IMP => GDP,GTP (M00050)
Pyrimidine ribonucleotide biosynthesis, UMP => UDP/UTP,CDP/CTP (M00052)
Deoxyribonucleotide biosynthesis, ADP/GDP/CDP/UDP => dATP/dGTP/dCTP/dUTP (M00053)
Pyrimidine deoxyribonucleotide biosynthesis, UDP => dTTP (M00938)
Guanine ribonucleotide degradation, GMP => Urate (M00959)
Adenine ribonucleotide degradation, AMP => Urate (M00958)
